Borrelia burgdorferi B31 SEED model (ModelSEED/ProjectNotebooks), a genome-scale metabolic model of Borreliella burgdorferi B31: subsystems with one or two reactions

Fermentations: Mixed acid
- ATP + Acetate + H+ ⇌ ADP + Acetylphosphate in the cytosol. ATP:acetate phosphotransferase (EC 2.7.2.1), encoded by peg.1006.

Folate Biosynthesis
- NADP + 5-10-Methylenetetrahydrofolate ⇌ NADPH + 5-10-Methenyltetrahydrofolate in the cytosol. 5,10-methylenetetrahydrofolate:NADP+ oxidoreductase (EC 1.5.1.5), encoded by peg.410.
- H2O + Glycine + 5-10-Methylenetetrahydrofolate ⇌ L-Serine + Tetrahydrofolate in the cytosol. 5,10-Methylenetetrahydrofolate:glycine hydroxymethyltransferase (EC 2.1.2.1), encoded by peg.985.

Arginine and Ornithine Degradation
- H2O + L-Arginine → NH3 + Citrulline in the cytosol. L-Arginine iminohydrolase (EC 3.5.3.6), encoded by peg.1225.

Teichoic and lipoteichoic acids biosynthesis
- H2O + Bactoprenyl diphosphate → Phosphate + H+ + Undecaprenylphosphate in the cytosol. Undecaprenyl-diphosphate phosphohydrolase (EC 3.6.1.27), encoded by peg.642.

Sialic Acid Metabolism
- N-Acetyl-D-glucosamine 6-phosphate ⇌ N-Acetylmannosamine 6-phosphate in the cytosol. N-Acetyl-D-glucosamine 6-phosphate 2-epimerase (EC 5.1.3.9), encoded by peg.1028.
- D-Glucosamine1-phosphate ⇌ D-Glucosamine phosphate in the cytosol. D-Glucosamine 1-phosphate 1,6-phosphomutase (EC 5.4.2.10), encoded by peg.1219.

Pyruvate metabolism II: acetyl-CoA, acetogenesis from pyruvate
- H2O + Acetylphosphate → Phosphate + Acetate + 2 H+ in the cytosol. Acetyl phosphate phosphohydrolase (EC 3.6.1.7), encoded by peg.1601.

Methicillin resistance in Staphylococci
- ATP + meso-2,6-Diaminopimelate + UDP-N-acetylmuramoyl-L-alanyl-D-glutamate → ADP + Phosphate + H+ + UDP-N-acetylmuramoyl-L-alanyl-D-gamma-glutamyl-meso-2-6-diaminopimelate in the cytosol. UDP-N-acetylmuramoyl-L-alanyl-D-glutamate:meso-2,6- (EC 6.3.2.13), encoded by peg.585.

Fatty Acid Biosynthesis FASII
- CoA + apo-ACP ⇌ Adenosine 3-5-bisphosphate + ACP in the cytosol. CoA:apo-[acyl-carrier-protein] pantetheinephosphotransferase (EC 2.7.8.7), encoded by peg.394.

Trehalose Uptake and Utilization
- H2O + TRHL ⇌ 2 D-Glucose in the cytosol. alpha,alpha-Trehalose glucohydrolase (EC 3.2.1.28), encoded by peg.765.

Fermentations: Lactate
- NAD + L-Lactate ⇌ NADH + Pyruvate + H+ in the cytosol. (S)-Lactate:NAD+ oxidoreductase (EC 1.1.1.27), encoded by peg.471.

D-ribose utilization
- ribose-5-phosphate ⇌ D-Ribulose5-phosphate in the cytosol. D-Ribose-5-phosphate ketol-isomerase (EC 5.3.1.6), encoded by peg.1041.

Arginine Biosynthesis
- Ornithine + Carbamoylphosphate → Phosphate + 2 H+ + Citrulline in the cytosol. Carbamoyl-phosphate:L-ornithine carbamoyltransferase (EC 2.1.3.3), encoded by peg.1226.

Isoleucine degradation
- Acetyl-CoA + Propionyl-CoA ⇌ CoA + 2-Methylacetoacetyl-CoA in the cytosol. Propanoyl-CoA:acetyl-CoA C-acyltransferase (EC 2.3.1.16), encoded by peg.493.

D-Tagatose and Galactitol Utilization
- ATP + D-Tagatose 6-phosphate ⇌ ADP + D-Tagatose 1,6-biphosphate in the cytosol. ATP:D-tagatose-6-phosphate 1-phosphotransferase (EC 2.7.1.11), encoded by peg.1014.

Chitin and N-acetylglucosamine utilization
- H2O + N-Acetyl-D-glucosamine 6-phosphate ⇌ Acetate + D-Glucosamine phosphate in the cytosol. N-Acetyl-D-glucosamine-6-phosphate amidohydrolase (EC 3.5.1.25), encoded by peg.535.

Calvin-Benson cycle
- Sedoheptulose 1,7-bisphosphate ⇌ Glycerone-phosphate + D-Erythrose4-phosphate in the cytosol. Sedoheptulose 1,7-bisphosphate D-glyceraldehyde-3-phosphate-lyase (EC 4.1.2.13), encoded by peg.829.

Pentose phosphate pathway
- NADP + beta-D-Glucose 6-phosphate ⇌ NADPH + H+ + 6-phospho-D-glucono-1-5-lactone in the cytosol. beta-D-Glucose-6-phosphate:NADP+ 1-oxoreductase (EC 1.1.1.49), encoded by peg.1020.

Serine-glyoxylate cycle
- H2O + 5-10-Methenyltetrahydrofolate ⇌ H+ + 10-Formyltetrahydrofolate in the cytosol. 5,10-Methenyltetrahydrofolate 5-hydrolase(decyclizing) (EC 3.5.4.9), encoded by peg.410.

Propanediol utilization
- Phosphate + H+ + Propionyl-CoA ⇌ CoA + Propionyl phosphate in the cytosol. acetyl-CoA:phosphate acetyltransferase (EC 2.3.1.8), encoded by peg.973.

De Novo Purine Biosynthesis
- ATP + ribose-5-phosphate ⇌ AMP + PRPP in the cytosol. ATP:D-ribose-5-phosphate pyrophosphotransferase (EC 2.7.6.1), encoded by peg.928.

Fructose utilization
- ATP + D-fructose-1-phosphate ⇌ ADP + D-fructose-1,6-bisphosphate in the cytosol. ATP:D-fructose-1-phosphate 6-phosphotransferase (EC 2.7.1.56), encoded by peg.1014.

Mannose Metabolism
- D-mannose-6-phosphate ⇌ D-fructose-6-phosphate in the cytosol. D-Mannose-6-phosphate ketol-isomerase (EC 5.3.1.8), encoded by peg.791.

tRNA processing
- Uracil + ribose-5-phosphate ⇌ H2O + Pseudouridine 5'-phosphate in the cytosol. Uracil hydro-lyase (adding D-ribose 5-phosphate) (EC 4.2.1.70), encoded by (peg.1187 and peg.396) or (peg.1199 and peg.402 and peg.513).

Threonine anaerobic catabolism gene cluster
- ATP + H+ + Propionate ⇌ ADP + Propionyl phosphate in the cytosol. ATP:acetate phosphotransferase (EC 2.7.2.1), encoded by peg.1006.

Pyruvate metabolism I: anaplerotic reactions, PEP
- ATP + Pyruvate ⇌ ADP + Phosphoenolpyruvate in the cytosol. ATP:pyruvate O2-phosphotransferase (EC 2.7.1.40), encoded by peg.732.

MLST
- Glyceraldehyde3-phosphate ⇌ Glycerone-phosphate in the cytosol. D-Glyceraldehyde-3-phosphate ketol-isomerase (EC 5.3.1.1), encoded by peg.439.
- Phosphate + Acetyl-CoA + H+ ⇌ CoA + Acetylphosphate in the cytosol. Acetyl-CoA:orthophosphate acetyltransferase (EC 2.3.1.8), encoded by peg.973.

Glu-tRNA(Gln) transamidation
- ATP + L-Glutamate + H+ + tRNA-Glu → PPi + AMP + L-Glutamyl-tRNA-Glu in the cytosol. L-Glutamate:tRNA(Glu) ligase (AMP-forming) (EC 6.1.1.17), encoded by peg.756.

Entner-Doudoroff Pathway
- H2O + 6-phospho-D-glucono-1-5-lactone ⇌ H+ + 6-Phospho-D-gluconate in the cytosol. 6-Phospho-D-glucono-1,5-lactone lactonohydrolase (EC 3.1.1.31), encoded by peg.606.

Glutamine, Glutamate, Aspartate and Asparagine Biosynthesis
- L-Glutamate ⇌ D-Glutamate in the cytosol. L-Glutamate racemase (EC 5.1.1.3), encoded by peg.484.

Polyamine Metabolism
- H2O + 5-Methylthioadenosine ⇌ Adenine + 5-Methylthio-D-ribose in the cytosol. Methylthioadenosine methylthioribohydrolase (EC 3.2.2.9), encoded by peg.1388 or peg.759 or peg.972.

Methylglyoxal Metabolism
- Glycerone-phosphate → Phosphate + H+ + 2-Oxopropanal in the cytosol. Glycerone-phosphate phospho-lyase (EC 4.2.3.3), encoded by peg.748.

Sucrose Metabolism
- UTP + Glucose-1-phosphate ⇌ PPi + UDP-glucose in the cytosol. UTP:alpha-D-glucose-1-phosphate uridylyltransferase (EC 2.7.7.9), encoded by peg.591.

Alanine biosynthesis
- L-Alanine ⇌ D-Alanine in the cytosol. L-Alanine racemase (EC 5.1.1.1), encoded by peg.544.